One subsystem of Model Exported from COBRA Toolbox (emilpaulitz/PCM), a genome-scale metabolic model of an organism or community that the file does not name: 1506 reactions and 120 genes (part 29 of 44).

reaction | equation | compartment | EC | gene rule | PMID
photosystem II | 2 H2O, water [chloroplast] + 4 H+, proton [chloroplast] + 4 Photon [chloroplast] + 2 Plastoquinone-9 [chloroplast] + 0.00586738 prot_G00210 [chloroplast] + 0.00847227 prot_G00221 [chloroplast] + 0.0043989 prot_G00256 [chloroplast] + 0.00851752 prot_G00338 [chloroplast] + 0.00354605 prot_G00504 [chloroplast] + 0.00411388 prot_G00621 [chloroplast] + 0.00334461 prot_G00713 [chloroplast] + 0.0106049 prot_G00799 [chloroplast] + 0.00721216 prot_G01132 [chloroplast] + 0.0118793 prot_G01573 [chloroplast] + 0.0109669 prot_G01615 [chloroplast] + 0.0033811 prot_G01624 [chloroplast] + 0.00330264 prot_G01630 [chloroplast] + 0.0170967 prot_G01661 [chloroplast] + 0.0112498 prot_G01666 [chloroplast] + 0.00150243 prot_P56781 [chloroplast] + 0.0025454 prot_P56782 [chloroplast] + 0.00239724 prot_P56790 [chloroplast] + 0.00163125 prot_P60129 [chloroplast] + 0.00139477 prot_P61839 [chloroplast] + 0.00161446 prot_P62095 [chloroplast] + 0.00152104 prot_P62100 [chloroplast] + 0.00138054 prot_P62109 [chloroplast] + 0.00172321 prot_P62113 [chloroplast] => O2, oxygen [chloroplast] + 4 H+, proton [thylakoidLumen] + 2 Plastoquinol-9 [chloroplast] | several | 1.10.3.9 | ATIshikawa_CG10200 and ATIshikawa_CG10210 and ATIshikawa_CG10250 and ATIshikawa_CG11170 and ATIshikawa_CG11190 and ATIshikawa_CG11340 and ATIshikawa_1G15610 and ATIshikawa_1G42930 and ATIshikawa_1G60460 and ATIshikawa_1G71010 and ATIshikawa_2G14360 and ATIshikawa_2G29790 and ATIshikawa_3G30240 and ATIshikawa_3G46160 and ATIshikawa_4G28850 and AtCg00070 and AtCg00080 and AtCg00220 and AtCg00300 and AtCg00550 and AtCg00560 and AtCg00570 and AtCg00690 and AtCg00700 | -
photosystem II | 2 H2O, water [chloroplast] + 4 H+, proton [chloroplast] + 4 Photon [chloroplast] + 2 Plastoquinone-9 [chloroplast] + 0.00586738 prot_G00210 [chloroplast] + 0.00847227 prot_G00221 [chloroplast] + 0.0043989 prot_G00256 [chloroplast] + 0.00851752 prot_G00338 [chloroplast] + 0.00354605 prot_G00504 [chloroplast] + 0.00411388 prot_G00621 [chloroplast] + 0.00334461 prot_G00713 [chloroplast] + 0.0106049 prot_G00799 [chloroplast] + 0.00721216 prot_G01132 [chloroplast] + 0.0118793 prot_G01573 [chloroplast] + 0.0109669 prot_G01615 [chloroplast] + 0.00330264 prot_G01630 [chloroplast] + 0.0112498 prot_G01666 [chloroplast] + 0.0170967 prot_G01700 [chloroplast] + 0.0033811 prot_G01706 [chloroplast] + 0.00150243 prot_P56781 [chloroplast] + 0.0025454 prot_P56782 [chloroplast] + 0.00239724 prot_P56790 [chloroplast] + 0.00163125 prot_P60129 [chloroplast] + 0.00139477 prot_P61839 [chloroplast] + 0.00161446 prot_P62095 [chloroplast] + 0.00152104 prot_P62100 [chloroplast] + 0.00138054 prot_P62109 [chloroplast] + 0.00172321 prot_P62113 [chloroplast] => O2, oxygen [chloroplast] + 4 H+, proton [thylakoidLumen] + 2 Plastoquinol-9 [chloroplast] | several | 1.10.3.9 | ATIshikawa_CG10200 and ATIshikawa_CG10210 and ATIshikawa_CG10250 and ATIshikawa_CG11170 and ATIshikawa_CG11180 and ATIshikawa_CG11350 and ATIshikawa_1G15610 and ATIshikawa_1G42930 and ATIshikawa_1G60460 and ATIshikawa_1G71010 and ATIshikawa_2G14360 and ATIshikawa_2G29790 and ATIshikawa_3G30240 and ATIshikawa_3G46160 and ATIshikawa_4G28850 and AtCg00070 and AtCg00080 and AtCg00220 and AtCg00300 and AtCg00550 and AtCg00560 and AtCg00570 and AtCg00690 and AtCg00700 | -
photosystem II | 2 H2O, water [chloroplast] + 4 H+, proton [chloroplast] + 4 Photon [chloroplast] + 2 Plastoquinone-9 [chloroplast] + 0.00586738 prot_G00210 [chloroplast] + 0.00847227 prot_G00221 [chloroplast] + 0.0043989 prot_G00256 [chloroplast] + 0.00851752 prot_G00338 [chloroplast] + 0.00354605 prot_G00504 [chloroplast] + 0.00411388 prot_G00621 [chloroplast] + 0.00334461 prot_G00713 [chloroplast] + 0.0106049 prot_G00799 [chloroplast] + 0.00721216 prot_G01132 [chloroplast] + 0.0118793 prot_G01577 [chloroplast] + 0.0033811 prot_G01624 [chloroplast] + 0.00330264 prot_G01630 [chloroplast] + 0.0254391 prot_G01638 [chloroplast] + 0.0170967 prot_G01661 [chloroplast] + 0.0112498 prot_G01666 [chloroplast] + 0.00150243 prot_P56781 [chloroplast] + 0.0025454 prot_P56782 [chloroplast] + 0.00239724 prot_P56790 [chloroplast] + 0.00163125 prot_P60129 [chloroplast] + 0.00139477 prot_P61839 [chloroplast] + 0.00161446 prot_P62095 [chloroplast] + 0.00152104 prot_P62100 [chloroplast] + 0.00138054 prot_P62109 [chloroplast] + 0.00172321 prot_P62113 [chloroplast] => O2, oxygen [chloroplast] + 4 H+, proton [thylakoidLumen] + 2 Plastoquinol-9 [chloroplast] | several | 1.10.3.9 | ATIshikawa_CG10010 and ATIshikawa_CG10200 and ATIshikawa_CG10440 and ATIshikawa_CG11170 and ATIshikawa_CG11190 and ATIshikawa_CG11340 and ATIshikawa_1G15610 and ATIshikawa_1G42930 and ATIshikawa_1G60460 and ATIshikawa_1G71010 and ATIshikawa_2G14360 and ATIshikawa_2G29790 and ATIshikawa_3G30240 and ATIshikawa_3G46160 and ATIshikawa_4G28850 and AtCg00070 and AtCg00080 and AtCg00220 and AtCg00300 and AtCg00550 and AtCg00560 and AtCg00570 and AtCg00690 and AtCg00700 | -
photosystem II | 2 H2O, water [chloroplast] + 4 H+, proton [chloroplast] + 4 Photon [chloroplast] + 2 Plastoquinone-9 [chloroplast] + 0.00586738 prot_G00210 [chloroplast] + 0.00847227 prot_G00221 [chloroplast] + 0.0043989 prot_G00256 [chloroplast] + 0.00851752 prot_G00338 [chloroplast] + 0.00354605 prot_G00504 [chloroplast] + 0.00411388 prot_G00621 [chloroplast] + 0.00334461 prot_G00713 [chloroplast] + 0.0106049 prot_G00799 [chloroplast] + 0.00721216 prot_G01132 [chloroplast] + 0.0118793 prot_G01577 [chloroplast] + 0.00330264 prot_G01630 [chloroplast] + 0.0254391 prot_G01638 [chloroplast] + 0.0112498 prot_G01666 [chloroplast] + 0.0170967 prot_G01700 [chloroplast] + 0.0033811 prot_G01706 [chloroplast] + 0.00150243 prot_P56781 [chloroplast] + 0.0025454 prot_P56782 [chloroplast] + 0.00239724 prot_P56790 [chloroplast] + 0.00163125 prot_P60129 [chloroplast] + 0.00139477 prot_P61839 [chloroplast] + 0.00161446 prot_P62095 [chloroplast] + 0.00152104 prot_P62100 [chloroplast] + 0.00138054 prot_P62109 [chloroplast] + 0.00172321 prot_P62113 [chloroplast] => O2, oxygen [chloroplast] + 4 H+, proton [thylakoidLumen] + 2 Plastoquinol-9 [chloroplast] | several | 1.10.3.9 | ATIshikawa_CG10010 and ATIshikawa_CG10200 and ATIshikawa_CG10440 and ATIshikawa_CG11170 and ATIshikawa_CG11180 and ATIshikawa_CG11350 and ATIshikawa_1G15610 and ATIshikawa_1G42930 and ATIshikawa_1G60460 and ATIshikawa_1G71010 and ATIshikawa_2G14360 and ATIshikawa_2G29790 and ATIshikawa_3G30240 and ATIshikawa_3G46160 and ATIshikawa_4G28850 and AtCg00070 and AtCg00080 and AtCg00220 and AtCg00300 and AtCg00550 and AtCg00560 and AtCg00570 and AtCg00690 and AtCg00700 | -
photosystem II | 2 H2O, water [chloroplast] + 4 H+, proton [chloroplast] + 4 Photon [chloroplast] + 2 Plastoquinone-9 [chloroplast] + 0.00586738 prot_G00210 [chloroplast] + 0.00847227 prot_G00221 [chloroplast] + 0.0043989 prot_G00256 [chloroplast] + 0.00851752 prot_G00338 [chloroplast] + 0.00354605 prot_G00504 [chloroplast] + 0.00411388 prot_G00621 [chloroplast] + 0.00334461 prot_G00713 [chloroplast] + 0.0106049 prot_G00799 [chloroplast] + 0.00721216 prot_G01132 [chloroplast] + 0.0254697 prot_G01602 [chloroplast] + 0.0033811 prot_G01624 [chloroplast] + 0.00330264 prot_G01630 [chloroplast] + 0.0170967 prot_G01661 [chloroplast] + 0.0112498 prot_G01666 [chloroplast] + 0.0118793 prot_G01703 [chloroplast] + 0.00150243 prot_P56781 [chloroplast] + 0.0025454 prot_P56782 [chloroplast] + 0.00239724 prot_P56790 [chloroplast] + 0.00163125 prot_P60129 [chloroplast] + 0.00139477 prot_P61839 [chloroplast] + 0.00161446 prot_P62095 [chloroplast] + 0.00152104 prot_P62100 [chloroplast] + 0.00138054 prot_P62109 [chloroplast] + 0.00172321 prot_P62113 [chloroplast] => O2, oxygen [chloroplast] + 4 H+, proton [thylakoidLumen] + 2 Plastoquinol-9 [chloroplast] | several | 1.10.3.9 | ATIshikawa_CG10140 and ATIshikawa_CG10200 and ATIshikawa_CG10300 and ATIshikawa_CG11170 and ATIshikawa_CG11190 and ATIshikawa_CG11340 and ATIshikawa_1G15610 and ATIshikawa_1G42930 and ATIshikawa_1G60460 and ATIshikawa_1G71010 and ATIshikawa_2G14360 and ATIshikawa_2G29790 and ATIshikawa_3G30240 and ATIshikawa_3G46160 and ATIshikawa_4G28850 and AtCg00070 and AtCg00080 and AtCg00220 and AtCg00300 and AtCg00550 and AtCg00560 and AtCg00570 and AtCg00690 and AtCg00700 | -
photosystem II | 2 H2O, water [chloroplast] + 4 H+, proton [chloroplast] + 4 Photon [chloroplast] + 2 Plastoquinone-9 [chloroplast] + 0.00586738 prot_G00210 [chloroplast] + 0.00847227 prot_G00221 [chloroplast] + 0.0043989 prot_G00256 [chloroplast] + 0.00851752 prot_G00338 [chloroplast] + 0.00354605 prot_G00504 [chloroplast] + 0.00411388 prot_G00621 [chloroplast] + 0.00334461 prot_G00713 [chloroplast] + 0.0106049 prot_G00799 [chloroplast] + 0.00721216 prot_G01132 [chloroplast] + 0.0254697 prot_G01602 [chloroplast] + 0.00330264 prot_G01630 [chloroplast] + 0.0112498 prot_G01666 [chloroplast] + 0.0170967 prot_G01700 [chloroplast] + 0.0118793 prot_G01703 [chloroplast] + 0.0033811 prot_G01706 [chloroplast] + 0.00150243 prot_P56781 [chloroplast] + 0.0025454 prot_P56782 [chloroplast] + 0.00239724 prot_P56790 [chloroplast] + 0.00163125 prot_P60129 [chloroplast] + 0.00139477 prot_P61839 [chloroplast] + 0.00161446 prot_P62095 [chloroplast] + 0.00152104 prot_P62100 [chloroplast] + 0.00138054 prot_P62109 [chloroplast] + 0.00172321 prot_P62113 [chloroplast] => O2, oxygen [chloroplast] + 4 H+, proton [thylakoidLumen] + 2 Plastoquinol-9 [chloroplast] | several | 1.10.3.9 | ATIshikawa_CG10140 and ATIshikawa_CG10200 and ATIshikawa_CG10300 and ATIshikawa_CG11170 and ATIshikawa_CG11180 and ATIshikawa_CG11350 and ATIshikawa_1G15610 and ATIshikawa_1G42930 and ATIshikawa_1G60460 and ATIshikawa_1G71010 and ATIshikawa_2G14360 and ATIshikawa_2G29790 and ATIshikawa_3G30240 and ATIshikawa_3G46160 and ATIshikawa_4G28850 and AtCg00070 and AtCg00080 and AtCg00220 and AtCg00300 and AtCg00550 and AtCg00560 and AtCg00570 and AtCg00690 and AtCg00700 | -
photosystem II | 2 H2O, water [chloroplast] + 4 H+, proton [chloroplast] + 4 Photon [chloroplast] + 2 Plastoquinone-9 [chloroplast] + 0.00586738 prot_G00210 [chloroplast] + 0.00847227 prot_G00221 [chloroplast] + 0.0043989 prot_G00256 [chloroplast] + 0.00851752 prot_G00338 [chloroplast] + 0.00354605 prot_G00504 [chloroplast] + 0.00411388 prot_G00621 [chloroplast] + 0.00334461 prot_G00713 [chloroplast] + 0.0106049 prot_G00799 [chloroplast] + 0.00721216 prot_G01132 [chloroplast] + 0.0170967 prot_G01548 [chloroplast] + 0.0118793 prot_G01577 [chloroplast] + 0.0254697 prot_G01602 [chloroplast] + 0.0033811 prot_G01624 [chloroplast] + 0.00330264 prot_G01630 [chloroplast] + 0.0112498 prot_G01666 [chloroplast] + 0.00150243 prot_P56781 [chloroplast] + 0.0025454 prot_P56782 [chloroplast] + 0.00239724 prot_P56790 [chloroplast] + 0.00163125 prot_P60129 [chloroplast] + 0.00139477 prot_P61839 [chloroplast] + 0.00161446 prot_P62095 [chloroplast] + 0.00152104 prot_P62100 [chloroplast] + 0.00138054 prot_P62109 [chloroplast] + 0.00172321 prot_P62113 [chloroplast] => O2, oxygen [chloroplast] + 4 H+, proton [thylakoidLumen] + 2 Plastoquinol-9 [chloroplast] | several | 1.10.3.9 | ATIshikawa_CG10010 and ATIshikawa_CG10200 and ATIshikawa_CG10300 and ATIshikawa_CG11170 and ATIshikawa_CG11190 and ATIshikawa_CG11460 and ATIshikawa_1G15610 and ATIshikawa_1G42930 and ATIshikawa_1G60460 and ATIshikawa_1G71010 and ATIshikawa_2G14360 and ATIshikawa_2G29790 and ATIshikawa_3G30240 and ATIshikawa_3G46160 and ATIshikawa_4G28850 and AtCg00070 and AtCg00080 and AtCg00220 and AtCg00300 and AtCg00550 and AtCg00560 and AtCg00570 and AtCg00690 and AtCg00700 | -
photosystem II | 2 H2O, water [chloroplast] + 4 H+, proton [chloroplast] + 4 Photon [chloroplast] + 2 Plastoquinone-9 [chloroplast] + 0.00586738 prot_G00210 [chloroplast] + 0.00847227 prot_G00221 [chloroplast] + 0.0043989 prot_G00256 [chloroplast] + 0.00851752 prot_G00338 [chloroplast] + 0.00354605 prot_G00504 [chloroplast] + 0.00411388 prot_G00621 [chloroplast] + 0.00334461 prot_G00713 [chloroplast] + 0.0106049 prot_G00799 [chloroplast] + 0.00721216 prot_G01132 [chloroplast] + 0.0033811 prot_G01571 [chloroplast] + 0.0118793 prot_G01577 [chloroplast] + 0.0254697 prot_G01602 [chloroplast] + 0.00330264 prot_G01630 [chloroplast] + 0.0112498 prot_G01666 [chloroplast] + 0.0170967 prot_G01700 [chloroplast] + 0.00150243 prot_P56781 [chloroplast] + 0.0025454 prot_P56782 [chloroplast] + 0.00239724 prot_P56790 [chloroplast] + 0.00163125 prot_P60129 [chloroplast] + 0.00139477 prot_P61839 [chloroplast] + 0.00161446 prot_P62095 [chloroplast] + 0.00152104 prot_P62100 [chloroplast] + 0.00138054 prot_P62109 [chloroplast] + 0.00172321 prot_P62113 [chloroplast] => O2, oxygen [chloroplast] + 4 H+, proton [thylakoidLumen] + 2 Plastoquinol-9 [chloroplast] | several | 1.10.3.9 | ATIshikawa_CG10010 and ATIshikawa_CG10200 and ATIshikawa_CG10300 and ATIshikawa_CG11170 and ATIshikawa_CG11180 and ATIshikawa_CG11470 and ATIshikawa_1G15610 and ATIshikawa_1G42930 and ATIshikawa_1G60460 and ATIshikawa_1G71010 and ATIshikawa_2G14360 and ATIshikawa_2G29790 and ATIshikawa_3G30240 and ATIshikawa_3G46160 and ATIshikawa_4G28850 and AtCg00070 and AtCg00080 and AtCg00220 and AtCg00300 and AtCg00550 and AtCg00560 and AtCg00570 and AtCg00690 and AtCg00700 | -
photosystem II | 2 H2O, water [chloroplast] + 4 H+, proton [chloroplast] + 4 Photon [chloroplast] + 2 Plastoquinone-9 [chloroplast] + 0.00586738 prot_G00210 [chloroplast] + 0.00847227 prot_G00221 [chloroplast] + 0.0043989 prot_G00256 [chloroplast] + 0.00851752 prot_G00338 [chloroplast] + 0.00354605 prot_G00504 [chloroplast] + 0.00411388 prot_G00621 [chloroplast] + 0.00334461 prot_G00713 [chloroplast] + 0.0106049 prot_G00799 [chloroplast] + 0.00721216 prot_G01132 [chloroplast] + 0.0033811 prot_G01624 [chloroplast] + 0.00330264 prot_G01630 [chloroplast] + 0.0254391 prot_G01638 [chloroplast] + 0.0112498 prot_G01666 [chloroplast] + 0.0170967 prot_G01700 [chloroplast] + 0.0118793 prot_G01703 [chloroplast] + 0.00150243 prot_P56781 [chloroplast] + 0.0025454 prot_P56782 [chloroplast] + 0.00239724 prot_P56790 [chloroplast] + 0.00163125 prot_P60129 [chloroplast] + 0.00139477 prot_P61839 [chloroplast] + 0.00161446 prot_P62095 [chloroplast] + 0.00152104 prot_P62100 [chloroplast] + 0.00138054 prot_P62109 [chloroplast] + 0.00172321 prot_P62113 [chloroplast] => O2, oxygen [chloroplast] + 4 H+, proton [thylakoidLumen] + 2 Plastoquinol-9 [chloroplast] | several | 1.10.3.9 | ATIshikawa_CG10140 and ATIshikawa_CG10200 and ATIshikawa_CG10440 and ATIshikawa_CG11170 and ATIshikawa_CG11180 and ATIshikawa_CG11190 and ATIshikawa_1G15610 and ATIshikawa_1G42930 and ATIshikawa_1G60460 and ATIshikawa_1G71010 and ATIshikawa_2G14360 and ATIshikawa_2G29790 and ATIshikawa_3G30240 and ATIshikawa_3G46160 and ATIshikawa_4G28850 and AtCg00070 and AtCg00080 and AtCg00220 and AtCg00300 and AtCg00550 and AtCg00560 and AtCg00570 and AtCg00690 and AtCg00700 | -
photosystem II | 2 H2O, water [chloroplast] + 4 H+, proton [chloroplast] + 4 Photon [chloroplast] + 2 Plastoquinone-9 [chloroplast] + 0.00586738 prot_G00210 [chloroplast] + 0.00847227 prot_G00221 [chloroplast] + 0.0043989 prot_G00256 [chloroplast] + 0.00851752 prot_G00338 [chloroplast] + 0.00354605 prot_G00504 [chloroplast] + 0.00411388 prot_G00621 [chloroplast] + 0.00334461 prot_G00713 [chloroplast] + 0.0106049 prot_G00799 [chloroplast] + 0.00721216 prot_G01132 [chloroplast] + 0.0118793 prot_G01573 [chloroplast] + 0.0254697 prot_G01602 [chloroplast] + 0.0033811 prot_G01624 [chloroplast] + 0.00330264 prot_G01630 [chloroplast] + 0.0112498 prot_G01666 [chloroplast] + 0.0170967 prot_G01700 [chloroplast] + 0.00150243 prot_P56781 [chloroplast] + 0.0025454 prot_P56782 [chloroplast] + 0.00239724 prot_P56790 [chloroplast] + 0.00163125 prot_P60129 [chloroplast] + 0.00139477 prot_P61839 [chloroplast] + 0.00161446 prot_P62095 [chloroplast] + 0.00152104 prot_P62100 [chloroplast] + 0.00138054 prot_P62109 [chloroplast] + 0.00172321 prot_P62113 [chloroplast] => O2, oxygen [chloroplast] + 4 H+, proton [thylakoidLumen] + 2 Plastoquinol-9 [chloroplast] | several | 1.10.3.9 | ATIshikawa_CG10200 and ATIshikawa_CG10250 and ATIshikawa_CG10300 and ATIshikawa_CG11170 and ATIshikawa_CG11180 and ATIshikawa_CG11190 and ATIshikawa_1G15610 and ATIshikawa_1G42930 and ATIshikawa_1G60460 and ATIshikawa_1G71010 and ATIshikawa_2G14360 and ATIshikawa_2G29790 and ATIshikawa_3G30240 and ATIshikawa_3G46160 and ATIshikawa_4G28850 and AtCg00070 and AtCg00080 and AtCg00220 and AtCg00300 and AtCg00550 and AtCg00560 and AtCg00570 and AtCg00690 and AtCg00700 | -
photosystem II | 2 H2O, water [chloroplast] + 4 H+, proton [chloroplast] + 4 Photon [chloroplast] + 2 Plastoquinone-9 [chloroplast] + 0.00586738 prot_G00210 [chloroplast] + 0.00847227 prot_G00221 [chloroplast] + 0.0043989 prot_G00256 [chloroplast] + 0.00851752 prot_G00338 [chloroplast] + 0.00354605 prot_G00504 [chloroplast] + 0.00411388 prot_G00621 [chloroplast] + 0.00334461 prot_G00713 [chloroplast] + 0.00721216 prot_G01132 [chloroplast] + 0.0106338 prot_G01526 [chloroplast] + 0.0170967 prot_G01548 [chloroplast] + 0.0033811 prot_G01571 [chloroplast] + 0.0118793 prot_G01577 [chloroplast] + 0.00330264 prot_G01630 [chloroplast] + 0.0112498 prot_G01666 [chloroplast] + 0.0254697 prot_G01707 [chloroplast] + 0.00150243 prot_P56781 [chloroplast] + 0.0025454 prot_P56782 [chloroplast] + 0.00239724 prot_P56790 [chloroplast] + 0.00163125 prot_P60129 [chloroplast] + 0.00139477 prot_P61839 [chloroplast] + 0.00161446 prot_P62095 [chloroplast] + 0.00152104 prot_P62100 [chloroplast] + 0.00138054 prot_P62109 [chloroplast] + 0.00172321 prot_P62113 [chloroplast] => O2, oxygen [chloroplast] + 4 H+, proton [thylakoidLumen] + 2 Plastoquinol-9 [chloroplast] | several | 1.10.3.9 | ATIshikawa_CG10010 and ATIshikawa_CG10200 and ATIshikawa_CG10510 and ATIshikawa_CG11170 and ATIshikawa_CG11460 and ATIshikawa_CG11470 and ATIshikawa_1G15610 and ATIshikawa_1G42930 and ATIshikawa_1G60460 and ATIshikawa_1G71010 and ATIshikawa_2G14360 and ATIshikawa_2G29790 and ATIshikawa_3G30240 and ATIshikawa_4G28850 and ATIshikawa_5G64990 and AtCg00070 and AtCg00080 and AtCg00220 and AtCg00300 and AtCg00550 and AtCg00560 and AtCg00570 and AtCg00690 and AtCg00700 | -
photosystem II | 2 H2O, water [chloroplast] + 4 H+, proton [chloroplast] + 4 Photon [chloroplast] + 2 Plastoquinone-9 [chloroplast] + 0.00586738 prot_G00210 [chloroplast] + 0.00847227 prot_G00221 [chloroplast] + 0.0043989 prot_G00256 [chloroplast] + 0.00851752 prot_G00338 [chloroplast] + 0.00354605 prot_G00504 [chloroplast] + 0.00411388 prot_G00621 [chloroplast] + 0.00334461 prot_G00713 [chloroplast] + 0.0106049 prot_G00799 [chloroplast] + 0.00721216 prot_G01132 [chloroplast] + 0.0118793 prot_G01577 [chloroplast] + 0.0109669 prot_G01615 [chloroplast] + 0.00330264 prot_G01630 [chloroplast] + 0.0170967 prot_G01661 [chloroplast] + 0.0112498 prot_G01666 [chloroplast] + 0.0033811 prot_G01706 [chloroplast] + 0.00150243 prot_P56781 [chloroplast] + 0.0025454 prot_P56782 [chloroplast] + 0.00239724 prot_P56790 [chloroplast] + 0.00163125 prot_P60129 [chloroplast] + 0.00139477 prot_P61839 [chloroplast] + 0.00161446 prot_P62095 [chloroplast] + 0.00152104 prot_P62100 [chloroplast] + 0.00138054 prot_P62109 [chloroplast] + 0.00172321 prot_P62113 [chloroplast] => O2, oxygen [chloroplast] + 4 H+, proton [thylakoidLumen] + 2 Plastoquinol-9 [chloroplast] | several | 1.10.3.9 | ATIshikawa_CG10010 and ATIshikawa_CG10200 and ATIshikawa_CG10210 and ATIshikawa_CG11170 and ATIshikawa_CG11340 and ATIshikawa_CG11350 and ATIshikawa_1G15610 and ATIshikawa_1G42930 and ATIshikawa_1G60460 and ATIshikawa_1G71010 and ATIshikawa_2G14360 and ATIshikawa_2G29790 and ATIshikawa_3G30240 and ATIshikawa_3G46160 and ATIshikawa_4G28850 and AtCg00070 and AtCg00080 and AtCg00220 and AtCg00300 and AtCg00550 and AtCg00560 and AtCg00570 and AtCg00690 and AtCg00700 | -
photosystem II | 2 H2O, water [chloroplast] + 4 H+, proton [chloroplast] + 4 Photon [chloroplast] + 2 Plastoquinone-9 [chloroplast] + 0.00586738 prot_G00210 [chloroplast] + 0.00847227 prot_G00221 [chloroplast] + 0.0043989 prot_G00256 [chloroplast] + 0.00851752 prot_G00338 [chloroplast] + 0.00354605 prot_G00504 [chloroplast] + 0.00411388 prot_G00621 [chloroplast] + 0.00334461 prot_G00713 [chloroplast] + 0.0106049 prot_G00799 [chloroplast] + 0.00721216 prot_G01132 [chloroplast] + 0.0118793 prot_G01577 [chloroplast] + 0.0033811 prot_G01624 [chloroplast] + 0.00330264 prot_G01630 [chloroplast] + 0.0112498 prot_G01666 [chloroplast] + 0.0170967 prot_G01700 [chloroplast] + 0.0254697 prot_G01707 [chloroplast] + 0.00150243 prot_P56781 [chloroplast] + 0.0025454 prot_P56782 [chloroplast] + 0.00239724 prot_P56790 [chloroplast] + 0.00163125 prot_P60129 [chloroplast] + 0.00139477 prot_P61839 [chloroplast] + 0.00161446 prot_P62095 [chloroplast] + 0.00152104 prot_P62100 [chloroplast] + 0.00138054 prot_P62109 [chloroplast] + 0.00172321 prot_P62113 [chloroplast] => O2, oxygen [chloroplast] + 4 H+, proton [thylakoidLumen] + 2 Plastoquinol-9 [chloroplast] | several | 1.10.3.9 | ATIshikawa_CG10010 and ATIshikawa_CG10200 and ATIshikawa_CG10510 and ATIshikawa_CG11170 and ATIshikawa_CG11180 and ATIshikawa_CG11190 and ATIshikawa_1G15610 and ATIshikawa_1G42930 and ATIshikawa_1G60460 and ATIshikawa_1G71010 and ATIshikawa_2G14360 and ATIshikawa_2G29790 and ATIshikawa_3G30240 and ATIshikawa_3G46160 and ATIshikawa_4G28850 and AtCg00070 and AtCg00080 and AtCg00220 and AtCg00300 and AtCg00550 and AtCg00560 and AtCg00570 and AtCg00690 and AtCg00700 | -
photosystem II | 2 H2O, water [chloroplast] + 4 H+, proton [chloroplast] + 4 Photon [chloroplast] + 2 Plastoquinone-9 [chloroplast] + 0.00586738 prot_G00210 [chloroplast] + 0.00847227 prot_G00221 [chloroplast] + 0.0043989 prot_G00256 [chloroplast] + 0.00851752 prot_G00338 [chloroplast] + 0.00354605 prot_G00504 [chloroplast] + 0.00411388 prot_G00621 [chloroplast] + 0.00334461 prot_G00713 [chloroplast] + 0.0106049 prot_G00799 [chloroplast] + 0.00721216 prot_G01132 [chloroplast] + 0.0109669 prot_G01615 [chloroplast] + 0.0033811 prot_G01624 [chloroplast] + 0.00330264 prot_G01630 [chloroplast] + 0.0170967 prot_G01661 [chloroplast] + 0.0112498 prot_G01666 [chloroplast] + 0.0118793 prot_G01703 [chloroplast] + 0.00150243 prot_P56781 [chloroplast] + 0.0025454 prot_P56782 [chloroplast] + 0.00239724 prot_P56790 [chloroplast] + 0.00163125 prot_P60129 [chloroplast] + 0.00139477 prot_P61839 [chloroplast] + 0.00161446 prot_P62095 [chloroplast] + 0.00152104 prot_P62100 [chloroplast] + 0.00138054 prot_P62109 [chloroplast] + 0.00172321 prot_P62113 [chloroplast] => O2, oxygen [chloroplast] + 4 H+, proton [thylakoidLumen] + 2 Plastoquinol-9 [chloroplast] | several | 1.10.3.9 | ATIshikawa_CG10140 and ATIshikawa_CG10200 and ATIshikawa_CG10210 and ATIshikawa_CG11170 and ATIshikawa_CG11190 and ATIshikawa_CG11340 and ATIshikawa_1G15610 and ATIshikawa_1G42930 and ATIshikawa_1G60460 and ATIshikawa_1G71010 and ATIshikawa_2G14360 and ATIshikawa_2G29790 and ATIshikawa_3G30240 and ATIshikawa_3G46160 and ATIshikawa_4G28850 and AtCg00070 and AtCg00080 and AtCg00220 and AtCg00300 and AtCg00550 and AtCg00560 and AtCg00570 and AtCg00690 and AtCg00700 | -
photosystem II | 2 H2O, water [chloroplast] + 4 H+, proton [chloroplast] + 4 Photon [chloroplast] + 2 Plastoquinone-9 [chloroplast] + 0.00586738 prot_G00210 [chloroplast] + 0.00847227 prot_G00221 [chloroplast] + 0.0043989 prot_G00256 [chloroplast] + 0.00851752 prot_G00338 [chloroplast] + 0.00354605 prot_G00504 [chloroplast] + 0.00411388 prot_G00621 [chloroplast] + 0.00334461 prot_G00713 [chloroplast] + 0.0106049 prot_G00799 [chloroplast] + 0.00721216 prot_G01132 [chloroplast] + 0.0109669 prot_G01615 [chloroplast] + 0.00330264 prot_G01630 [chloroplast] + 0.0112498 prot_G01666 [chloroplast] + 0.0170967 prot_G01700 [chloroplast] + 0.0118793 prot_G01703 [chloroplast] + 0.0033811 prot_G01706 [chloroplast] + 0.00150243 prot_P56781 [chloroplast] + 0.0025454 prot_P56782 [chloroplast] + 0.00239724 prot_P56790 [chloroplast] + 0.00163125 prot_P60129 [chloroplast] + 0.00139477 prot_P61839 [chloroplast] + 0.00161446 prot_P62095 [chloroplast] + 0.00152104 prot_P62100 [chloroplast] + 0.00138054 prot_P62109 [chloroplast] + 0.00172321 prot_P62113 [chloroplast] => O2, oxygen [chloroplast] + 4 H+, proton [thylakoidLumen] + 2 Plastoquinol-9 [chloroplast] | several | 1.10.3.9 | ATIshikawa_CG10140 and ATIshikawa_CG10200 and ATIshikawa_CG10210 and ATIshikawa_CG11170 and ATIshikawa_CG11180 and ATIshikawa_CG11350 and ATIshikawa_1G15610 and ATIshikawa_1G42930 and ATIshikawa_1G60460 and ATIshikawa_1G71010 and ATIshikawa_2G14360 and ATIshikawa_2G29790 and ATIshikawa_3G30240 and ATIshikawa_3G46160 and ATIshikawa_4G28850 and AtCg00070 and AtCg00080 and AtCg00220 and AtCg00300 and AtCg00550 and AtCg00560 and AtCg00570 and AtCg00690 and AtCg00700 | -
photosystem II | 2 H2O, water [chloroplast] + 4 H+, proton [chloroplast] + 4 Photon [chloroplast] + 2 Plastoquinone-9 [chloroplast] + 0.00586738 prot_G00210 [chloroplast] + 0.00847227 prot_G00221 [chloroplast] + 0.0043989 prot_G00256 [chloroplast] + 0.00851752 prot_G00338 [chloroplast] + 0.00354605 prot_G00504 [chloroplast] + 0.00411388 prot_G00621 [chloroplast] + 0.00334461 prot_G00713 [chloroplast] + 0.0106049 prot_G00799 [chloroplast] + 0.00721216 prot_G01132 [chloroplast] + 0.0170967 prot_G01548 [chloroplast] + 0.0118793 prot_G01577 [chloroplast] + 0.0109669 prot_G01615 [chloroplast] + 0.0033811 prot_G01624 [chloroplast] + 0.00330264 prot_G01630 [chloroplast] + 0.0112498 prot_G01666 [chloroplast] + 0.00150243 prot_P56781 [chloroplast] + 0.0025454 prot_P56782 [chloroplast] + 0.00239724 prot_P56790 [chloroplast] + 0.00163125 prot_P60129 [chloroplast] + 0.00139477 prot_P61839 [chloroplast] + 0.00161446 prot_P62095 [chloroplast] + 0.00152104 prot_P62100 [chloroplast] + 0.00138054 prot_P62109 [chloroplast] + 0.00172321 prot_P62113 [chloroplast] => O2, oxygen [chloroplast] + 4 H+, proton [thylakoidLumen] + 2 Plastoquinol-9 [chloroplast] | several | 1.10.3.9 | ATIshikawa_CG10010 and ATIshikawa_CG10200 and ATIshikawa_CG10210 and ATIshikawa_CG11170 and ATIshikawa_CG11190 and ATIshikawa_CG11460 and ATIshikawa_1G15610 and ATIshikawa_1G42930 and ATIshikawa_1G60460 and ATIshikawa_1G71010 and ATIshikawa_2G14360 and ATIshikawa_2G29790 and ATIshikawa_3G30240 and ATIshikawa_3G46160 and ATIshikawa_4G28850 and AtCg00070 and AtCg00080 and AtCg00220 and AtCg00300 and AtCg00550 and AtCg00560 and AtCg00570 and AtCg00690 and AtCg00700 | -
photosystem II | 2 H2O, water [chloroplast] + 4 H+, proton [chloroplast] + 4 Photon [chloroplast] + 2 Plastoquinone-9 [chloroplast] + 0.00586738 prot_G00210 [chloroplast] + 0.00847227 prot_G00221 [chloroplast] + 0.0043989 prot_G00256 [chloroplast] + 0.00851752 prot_G00338 [chloroplast] + 0.00354605 prot_G00504 [chloroplast] + 0.00411388 prot_G00621 [chloroplast] + 0.00334461 prot_G00713 [chloroplast] + 0.0106049 prot_G00799 [chloroplast] + 0.00721216 prot_G01132 [chloroplast] + 0.0033811 prot_G01571 [chloroplast] + 0.0118793 prot_G01577 [chloroplast] + 0.0109669 prot_G01615 [chloroplast] + 0.00330264 prot_G01630 [chloroplast] + 0.0112498 prot_G01666 [chloroplast] + 0.0170967 prot_G01700 [chloroplast] + 0.00150243 prot_P56781 [chloroplast] + 0.0025454 prot_P56782 [chloroplast] + 0.00239724 prot_P56790 [chloroplast] + 0.00163125 prot_P60129 [chloroplast] + 0.00139477 prot_P61839 [chloroplast] + 0.00161446 prot_P62095 [chloroplast] + 0.00152104 prot_P62100 [chloroplast] + 0.00138054 prot_P62109 [chloroplast] + 0.00172321 prot_P62113 [chloroplast] => O2, oxygen [chloroplast] + 4 H+, proton [thylakoidLumen] + 2 Plastoquinol-9 [chloroplast] | several | 1.10.3.9 | ATIshikawa_CG10010 and ATIshikawa_CG10200 and ATIshikawa_CG10210 and ATIshikawa_CG11170 and ATIshikawa_CG11180 and ATIshikawa_CG11470 and ATIshikawa_1G15610 and ATIshikawa_1G42930 and ATIshikawa_1G60460 and ATIshikawa_1G71010 and ATIshikawa_2G14360 and ATIshikawa_2G29790 and ATIshikawa_3G30240 and ATIshikawa_3G46160 and ATIshikawa_4G28850 and AtCg00070 and AtCg00080 and AtCg00220 and AtCg00300 and AtCg00550 and AtCg00560 and AtCg00570 and AtCg00690 and AtCg00700 | -
photosystem II | 2 H2O, water [chloroplast] + 4 H+, proton [chloroplast] + 4 Photon [chloroplast] + 2 Plastoquinone-9 [chloroplast] + 0.00586738 prot_G00210 [chloroplast] + 0.00847227 prot_G00221 [chloroplast] + 0.0043989 prot_G00256 [chloroplast] + 0.00851752 prot_G00338 [chloroplast] + 0.00354605 prot_G00504 [chloroplast] + 0.00411388 prot_G00621 [chloroplast] + 0.00334461 prot_G00713 [chloroplast] + 0.0106049 prot_G00799 [chloroplast] + 0.00721216 prot_G01132 [chloroplast] + 0.0118793 prot_G01577 [chloroplast] + 0.0254697 prot_G01602 [chloroplast] + 0.0033811 prot_G01624 [chloroplast] + 0.00330264 prot_G01630 [chloroplast] + 0.0170967 prot_G01661 [chloroplast] + 0.0112498 prot_G01666 [chloroplast] + 0.00150243 prot_P56781 [chloroplast] + 0.0025454 prot_P56782 [chloroplast] + 0.00239724 prot_P56790 [chloroplast] + 0.00163125 prot_P60129 [chloroplast] + 0.00139477 prot_P61839 [chloroplast] + 0.00161446 prot_P62095 [chloroplast] + 0.00152104 prot_P62100 [chloroplast] + 0.00138054 prot_P62109 [chloroplast] + 0.00172321 prot_P62113 [chloroplast] => O2, oxygen [chloroplast] + 4 H+, proton [thylakoidLumen] + 2 Plastoquinol-9 [chloroplast] | several | 1.10.3.9 | ATIshikawa_CG10010 and ATIshikawa_CG10200 and ATIshikawa_CG10300 and ATIshikawa_CG11170 and ATIshikawa_CG11190 and ATIshikawa_CG11340 and ATIshikawa_1G15610 and ATIshikawa_1G42930 and ATIshikawa_1G60460 and ATIshikawa_1G71010 and ATIshikawa_2G14360 and ATIshikawa_2G29790 and ATIshikawa_3G30240 and ATIshikawa_3G46160 and ATIshikawa_4G28850 and AtCg00070 and AtCg00080 and AtCg00220 and AtCg00300 and AtCg00550 and AtCg00560 and AtCg00570 and AtCg00690 and AtCg00700 | -
photosystem II | 2 H2O, water [chloroplast] + 4 H+, proton [chloroplast] + 4 Photon [chloroplast] + 2 Plastoquinone-9 [chloroplast] + 0.00586738 prot_G00210 [chloroplast] + 0.00847227 prot_G00221 [chloroplast] + 0.0043989 prot_G00256 [chloroplast] + 0.00851752 prot_G00338 [chloroplast] + 0.00354605 prot_G00504 [chloroplast] + 0.00411388 prot_G00621 [chloroplast] + 0.00334461 prot_G00713 [chloroplast] + 0.0106049 prot_G00799 [chloroplast] + 0.00721216 prot_G01132 [chloroplast] + 0.0118793 prot_G01577 [chloroplast] + 0.0254697 prot_G01602 [chloroplast] + 0.00330264 prot_G01630 [chloroplast] + 0.0112498 prot_G01666 [chloroplast] + 0.0170967 prot_G01700 [chloroplast] + 0.0033811 prot_G01706 [chloroplast] + 0.00150243 prot_P56781 [chloroplast] + 0.0025454 prot_P56782 [chloroplast] + 0.00239724 prot_P56790 [chloroplast] + 0.00163125 prot_P60129 [chloroplast] + 0.00139477 prot_P61839 [chloroplast] + 0.00161446 prot_P62095 [chloroplast] + 0.00152104 prot_P62100 [chloroplast] + 0.00138054 prot_P62109 [chloroplast] + 0.00172321 prot_P62113 [chloroplast] => O2, oxygen [chloroplast] + 4 H+, proton [thylakoidLumen] + 2 Plastoquinol-9 [chloroplast] | several | 1.10.3.9 | ATIshikawa_CG10010 and ATIshikawa_CG10200 and ATIshikawa_CG10300 and ATIshikawa_CG11170 and ATIshikawa_CG11180 and ATIshikawa_CG11350 and ATIshikawa_1G15610 and ATIshikawa_1G42930 and ATIshikawa_1G60460 and ATIshikawa_1G71010 and ATIshikawa_2G14360 and ATIshikawa_2G29790 and ATIshikawa_3G30240 and ATIshikawa_3G46160 and ATIshikawa_4G28850 and AtCg00070 and AtCg00080 and AtCg00220 and AtCg00300 and AtCg00550 and AtCg00560 and AtCg00570 and AtCg00690 and AtCg00700 | -
photosystem II | 2 H2O, water [chloroplast] + 4 H+, proton [chloroplast] + 4 Photon [chloroplast] + 2 Plastoquinone-9 [chloroplast] + 0.00586738 prot_G00210 [chloroplast] + 0.00847227 prot_G00221 [chloroplast] + 0.0043989 prot_G00256 [chloroplast] + 0.00851752 prot_G00338 [chloroplast] + 0.00354605 prot_G00504 [chloroplast] + 0.00411388 prot_G00621 [chloroplast] + 0.00334461 prot_G00713 [chloroplast] + 0.0106049 prot_G00799 [chloroplast] + 0.00721216 prot_G01132 [chloroplast] + 0.0118793 prot_G01573 [chloroplast] + 0.0109669 prot_G01615 [chloroplast] + 0.0033811 prot_G01624 [chloroplast] + 0.00330264 prot_G01630 [chloroplast] + 0.0112498 prot_G01666 [chloroplast] + 0.0170967 prot_G01700 [chloroplast] + 0.00150243 prot_P56781 [chloroplast] + 0.0025454 prot_P56782 [chloroplast] + 0.00239724 prot_P56790 [chloroplast] + 0.00163125 prot_P60129 [chloroplast] + 0.00139477 prot_P61839 [chloroplast] + 0.00161446 prot_P62095 [chloroplast] + 0.00152104 prot_P62100 [chloroplast] + 0.00138054 prot_P62109 [chloroplast] + 0.00172321 prot_P62113 [chloroplast] => O2, oxygen [chloroplast] + 4 H+, proton [thylakoidLumen] + 2 Plastoquinol-9 [chloroplast] | several | 1.10.3.9 | ATIshikawa_CG10200 and ATIshikawa_CG10210 and ATIshikawa_CG10250 and ATIshikawa_CG11170 and ATIshikawa_CG11180 and ATIshikawa_CG11190 and ATIshikawa_1G15610 and ATIshikawa_1G42930 and ATIshikawa_1G60460 and ATIshikawa_1G71010 and ATIshikawa_2G14360 and ATIshikawa_2G29790 and ATIshikawa_3G30240 and ATIshikawa_3G46160 and ATIshikawa_4G28850 and AtCg00070 and AtCg00080 and AtCg00220 and AtCg00300 and AtCg00550 and AtCg00560 and AtCg00570 and AtCg00690 and AtCg00700 | -
photosystem II | 2 H2O, water [chloroplast] + 4 H+, proton [chloroplast] + 4 Photon [chloroplast] + 2 Plastoquinone-9 [chloroplast] + 0.00586738 prot_G00210 [chloroplast] + 0.00847227 prot_G00221 [chloroplast] + 0.0043989 prot_G00256 [chloroplast] + 0.00851752 prot_G00338 [chloroplast] + 0.00354605 prot_G00504 [chloroplast] + 0.00411388 prot_G00621 [chloroplast] + 0.00334461 prot_G00713 [chloroplast] + 0.0106049 prot_G00799 [chloroplast] + 0.00721216 prot_G01132 [chloroplast] + 0.0118793 prot_G01577 [chloroplast] + 0.0033811 prot_G01624 [chloroplast] + 0.00330264 prot_G01630 [chloroplast] + 0.0254391 prot_G01638 [chloroplast] + 0.0112498 prot_G01666 [chloroplast] + 0.0170967 prot_G01700 [chloroplast] + 0.00150243 prot_P56781 [chloroplast] + 0.0025454 prot_P56782 [chloroplast] + 0.00239724 prot_P56790 [chloroplast] + 0.00163125 prot_P60129 [chloroplast] + 0.00139477 prot_P61839 [chloroplast] + 0.00161446 prot_P62095 [chloroplast] + 0.00152104 prot_P62100 [chloroplast] + 0.00138054 prot_P62109 [chloroplast] + 0.00172321 prot_P62113 [chloroplast] => O2, oxygen [chloroplast] + 4 H+, proton [thylakoidLumen] + 2 Plastoquinol-9 [chloroplast] | several | 1.10.3.9 | ATIshikawa_CG10010 and ATIshikawa_CG10200 and ATIshikawa_CG10440 and ATIshikawa_CG11170 and ATIshikawa_CG11180 and ATIshikawa_CG11190 and ATIshikawa_1G15610 and ATIshikawa_1G42930 and ATIshikawa_1G60460 and ATIshikawa_1G71010 and ATIshikawa_2G14360 and ATIshikawa_2G29790 and ATIshikawa_3G30240 and ATIshikawa_3G46160 and ATIshikawa_4G28850 and AtCg00070 and AtCg00080 and AtCg00220 and AtCg00300 and AtCg00550 and AtCg00560 and AtCg00570 and AtCg00690 and AtCg00700 | -
photosystem II | 2 H2O, water [chloroplast] + 4 H+, proton [chloroplast] + 4 Photon [chloroplast] + 2 Plastoquinone-9 [chloroplast] + 0.00586738 prot_G00210 [chloroplast] + 0.00847227 prot_G00221 [chloroplast] + 0.0043989 prot_G00256 [chloroplast] + 0.00851752 prot_G00338 [chloroplast] + 0.00354605 prot_G00504 [chloroplast] + 0.00411388 prot_G00621 [chloroplast] + 0.00334461 prot_G00713 [chloroplast] + 0.00721216 prot_G01132 [chloroplast] + 0.0106338 prot_G01526 [chloroplast] + 0.0170967 prot_G01548 [chloroplast] + 0.0033811 prot_G01624 [chloroplast] + 0.00330264 prot_G01630 [chloroplast] + 0.0254697 prot_G01643 [chloroplast] + 0.0112498 prot_G01666 [chloroplast] + 0.0118793 prot_G01703 [chloroplast] + 0.00150243 prot_P56781 [chloroplast] + 0.0025454 prot_P56782 [chloroplast] + 0.00239724 prot_P56790 [chloroplast] + 0.00163125 prot_P60129 [chloroplast] + 0.00139477 prot_P61839 [chloroplast] + 0.00161446 prot_P62095 [chloroplast] + 0.00152104 prot_P62100 [chloroplast] + 0.00138054 prot_P62109 [chloroplast] + 0.00172321 prot_P62113 [chloroplast] => O2, oxygen [chloroplast] + 4 H+, proton [thylakoidLumen] + 2 Plastoquinol-9 [chloroplast] | several | 1.10.3.9 | ATIshikawa_CG10140 and ATIshikawa_CG10200 and ATIshikawa_CG10640 and ATIshikawa_CG11170 and ATIshikawa_CG11190 and ATIshikawa_CG11460 and ATIshikawa_1G15610 and ATIshikawa_1G42930 and ATIshikawa_1G60460 and ATIshikawa_1G71010 and ATIshikawa_2G14360 and ATIshikawa_2G29790 and ATIshikawa_3G30240 and ATIshikawa_4G28850 and ATIshikawa_5G64990 and AtCg00070 and AtCg00080 and AtCg00220 and AtCg00300 and AtCg00550 and AtCg00560 and AtCg00570 and AtCg00690 and AtCg00700 | -
photosystem II | 2 H2O, water [chloroplast] + 4 H+, proton [chloroplast] + 4 Photon [chloroplast] + 2 Plastoquinone-9 [chloroplast] + 0.00586738 prot_G00210 [chloroplast] + 0.00847227 prot_G00221 [chloroplast] + 0.0043989 prot_G00256 [chloroplast] + 0.00851752 prot_G00338 [chloroplast] + 0.00354605 prot_G00504 [chloroplast] + 0.00411388 prot_G00621 [chloroplast] + 0.00334461 prot_G00713 [chloroplast] + 0.0106049 prot_G00799 [chloroplast] + 0.00721216 prot_G01132 [chloroplast] + 0.0254697 prot_G01602 [chloroplast] + 0.0033811 prot_G01624 [chloroplast] + 0.00330264 prot_G01630 [chloroplast] + 0.0112498 prot_G01666 [chloroplast] + 0.0170967 prot_G01700 [chloroplast] + 0.0118793 prot_G01703 [chloroplast] + 0.00150243 prot_P56781 [chloroplast] + 0.0025454 prot_P56782 [chloroplast] + 0.00239724 prot_P56790 [chloroplast] + 0.00163125 prot_P60129 [chloroplast] + 0.00139477 prot_P61839 [chloroplast] + 0.00161446 prot_P62095 [chloroplast] + 0.00152104 prot_P62100 [chloroplast] + 0.00138054 prot_P62109 [chloroplast] + 0.00172321 prot_P62113 [chloroplast] => O2, oxygen [chloroplast] + 4 H+, proton [thylakoidLumen] + 2 Plastoquinol-9 [chloroplast] | several | 1.10.3.9 | ATIshikawa_CG10140 and ATIshikawa_CG10200 and ATIshikawa_CG10300 and ATIshikawa_CG11170 and ATIshikawa_CG11180 and ATIshikawa_CG11190 and ATIshikawa_1G15610 and ATIshikawa_1G42930 and ATIshikawa_1G60460 and ATIshikawa_1G71010 and ATIshikawa_2G14360 and ATIshikawa_2G29790 and ATIshikawa_3G30240 and ATIshikawa_3G46160 and ATIshikawa_4G28850 and AtCg00070 and AtCg00080 and AtCg00220 and AtCg00300 and AtCg00550 and AtCg00560 and AtCg00570 and AtCg00690 and AtCg00700 | -

Subsystem: Lightreactions